Reactions with no subsystem in an organism or community that the file does not name
Subsystem of SRR9206259.asm1 (Gibbons-Lab/2021_microbiome_course_data), a genome-scale metabolic model of an organism or community that the file does not name. It holds 28 reactions and 21 genes.

1. Aryl alcohol dehydrogenase (AALDH)
   NADH + Phenylacetaldehyde <=> NAD+ + Phenylethyl alcohol  (cytosol)

2. Phosphoribosylaminoimidazole carboxylase (AIRCra)
   5-amino-1-(5-phospho-D-ribosyl)imidazole + ATP + CO2 + H2O => 5-Carboxyamino-1-(5-phospho-D-ribosyl)imidazole + ADP + 2 H+ + Phosphate  (cytosol)
   Genes: k141_25_14

3. Phosphoribosylaminoimidazole carboxymutase (AIRCrb)
   5-Carboxyamino-1-(5-phospho-D-ribosyl)imidazole => 5-amino-1-(5-phospho-D-ribosyl)imidazole-4-carboxylate  (cytosol)
   Genes: k141_25_13

4. L-alanine dehydrogenase (ALAD_L2)
   2 H+ + NADH + Ammonia + Pyruvate => L-Alanine + H2O + NAD+  (cytosol)
   Genes: k141_26_4

5. Biomass reaction (Growth)
   0.000223 10-Formyltetrahydrofolate + 0.513689 L-Alanine + 0.000223 S-Adenosyl-L-methionine + 0.295792 L-Arginine + 0.241055 L-Asparagine + 0.241055 L-Aspartate + 54.1248 ATP + 0.005205 Calcium + 0.005205 Chloride + 0.000576 CoA + 0.0001 Co2+ + 0.133508 CTP + 0.000709 Copper + 0.09158 L-Cysteine + 0.026166 DATP + 0.027017 DCTP + 0.027017 DGTP + 0.026166 DTTP + 0.000223 FAD + 0.006715 Fe2+ + 0.007808 Iron (Fe3+) + 0.26316 L-Glutamine + 0.26316 L-Glutamate + 0.612638 Glycine + 0.215096 GTP + 48.6015 H2O + 0.094738 L-Histidine + 0.290529 L-Isoleucine + 0.195193 Potassium + 0.450531 L-Leucine + 0.343161 L-Lysine + 0.153686 L-Methionine + 0.008675 Magnesium + 0.000223 5,10-Methylenetetrahydrofolate + 0.000691 Manganese + 0.0001 Menaquinol 8 + 0.001831 NAD+ + 0.000447 NADP+ + 0.185265 L-Phenylalanine + 0.221055 L-Proline + 0.000223 Pyridoxal 5'-phosphate + 0.000223 Riboflavin C17H20N4O6 + 0.215792 L-Serine + 0.004338 Sulfate + 0.000223 5,6,7,8-Tetrahydrofolate + 0.000223 Thiamine diphosphate + 0.253687 L-Threonine + 0.056843 L-Tryptophan + 0.137896 L-Tyrosine + 0.1 Undecaprenyl-diphospho-N-acetylmuramoyl-(N-acetylglucosamine)-L-ala-D-glu-meso-2,6-diaminopimeloyl-D-ala-D-ala + 0.144104 UTP + 0.423162 L-Valine + 0.000341 Zinc => 53.95 ADP + 53.95 H+ + 53.9457 Phosphate + 0.773903 Diphosphate  (cytosol)

6. L-aspartate oxidase (deaminating; oxaloacetate) (ASPO5_2)
   L-Aspartate + H2O + O2 => Hydrogen peroxide + H+ + Ammonia + Oxaloacetate  (cytosol)
   Genes: k141_64_375

7. Catalase  periplasm (CATpp)
   2 Hydrogen peroxide => 2 H2O + O2  (periplasm)
   Genes: k141_50_23

8. CTP synthase (NH3) (CTPS1_2)
   ATP + Ammonia + UTP => ADP + CTP + H+ + Phosphate  (cytosol)
   Genes: k141_29_67

9. FGFT
   N2-Formyl-N1-(5-phospho-D-ribosyl)glycinamide + 2 H+ + 5,6,7,8-Tetrahydrofolate => N1-(5-Phospho-D-ribosyl)glycinamide + H2O + 5,10-Methenyltetrahydrofolate  (cytosol)
   Genes: k141_25_19 or k141_36_25

10. Fumarate reductase NADH (FRDx)
   Fumarate + H+ + NADH => NAD+ + Succinate  (cytosol)
   Genes: k141_0_72

11. Aldose 1 epimerase (GALM)
   D-Galactose <=> Alpha D galactose  (cytosol)
   Genes: k141_50_5

12. Galactokinase (GALK2)
   Alpha D galactose + ATP => ADP + Alpha-D-Galactose 1-phosphate + H+  (cytosol)
   Genes: k141_48_6

13. Glutamine synthetase (GLNS_1)
   ATP + L-Glutamate + Ammonia => ADP + L-Glutamine + Phosphate  (cytosol)
   Genes: k141_48_110

14. Glutamyl tRNA synthetase (GLUTRS_2)
   ATP + L-Glutamate + TRNA (Glu) => AMP + L-Glutamyl-tRNA(Glu) + Diphosphate  (cytosol)
   Genes: k141_50_4

15. Glycine oxidoreductase (NADH) (GOR1)
   Glyoxylate + 2 H+ + NADH + Ammonia => Glycine + H2O + NAD+  (cytosol)
   Genes: k141_26_4

16. Carboxylic acid dissociation (H2CO3D2)
   H+ + Bicarbonate <=> Carbonic acid  (cytosol)
   Genes: none (spontaneous)

17. Histidinol dehydrogenase (HISTDa_1)
   L-Histidinol + NAD+ => 2 H+ + L-Histidinal + NADH  (cytosol)
   Genes: k141_51_29

18. Histidinal dehydrogenase (HISTDb_1)
   H2O + L-Histidinal + NAD+ => H+ + L-Histidine + NADH  (cytosol)
   Genes: k141_51_29

19. 2C-methyl-D-erythritol 2,4 cyclodiphosphate dehydratase (FRDX) (MECDPDH3_syn)
   2-C-methyl-D-erythritol 2,4-cyclodiphosphate + 2 Reduced ferredoxin + H+ => 2 Oxidized ferredoxin + 1-hydroxy-2-methyl-2-(E)-butenyl 4-diphosphate + H2O  (cytosol)
   Genes: k141_64_126

20. NADH peroxidase (NADHPO), EC 1.11.1.1
   Hydrogen peroxide + H+ + NADH => 2 H2O + NAD+  (cytosol)
   Genes: k141_64_120 and k141_64_121

21. NADH oxidase (NOX), EC 1.6.3.1, 1.6.3.3
   H+ + NADH + O2 => Hydrogen peroxide + NAD+  (cytosol)
   Genes: k141_26_20

22. PDC
   2-(alpha-Hydroxyethyl)thiamine diphosphate <=> Acetaldehyde + Thiamine diphosphate  (cytosol)

23. Pyruvate acetaldehydetransferase (decarboxylating) (ACLSa_1)
   2 H+ + Pyruvate + Thiamine diphosphate => 2-(alpha-Hydroxyethyl)thiamine diphosphate + CO2  (cytosol)
   Genes: k141_41_32

24. 2-aceto-2-hydroxybutanoate synthase (ACHBS2)
   2-(alpha-Hydroxyethyl)thiamine diphosphate + 2-Oxobutanoate => (S)-2-Aceto-2-hydroxybutanoate + H+ + Thiamine diphosphate  (cytosol)
   Genes: k141_41_32

25. Acetolactate synthase (ACLSb_1)
   2-(alpha-Hydroxyethyl)thiamine diphosphate + Pyruvate => (S)-2-Acetolactate + H+ + Thiamine diphosphate  (cytosol)
   Genes: k141_41_32

26. Phosphonate hydrogenase (periplasm) (PPTHpp)
   H2O + Phosphonate => Hydrogen + Phosphate  (periplasm)
   Genes: k141_27_4

27. Prenyl transferase (PREN)
   Farnesyl diphosphate + 4 Isopentenyl diphosphate => All-trans-Heptaprenyl diphosphate + 4 Diphosphate  (cytosol)
   Genes: k141_56_9

28. Urease (UREA_1)
   H2O + Urea => CO2 + 2 Ammonia  (cytosol)

Genes: k141_41_32, k141_25_14, k141_25_13, k141_26_4, k141_64_375, k141_50_23, k141_29_67, k141_25_19, k141_36_25, k141_0_72, k141_48_6, k141_50_5, k141_48_110, k141_50_4, k141_51_29, k141_64_126, k141_64_120, k141_64_121, k141_26_20, k141_27_4, k141_56_9